Degradation of aromatic compounds in Lactiplantibacillus plantarum WCFS1
Subsystem of model_lplantarum_diamond (BioSystemsUM/merlinv4_paper), a genome-scale metabolic model of Lactiplantibacillus plantarum WCFS1. It holds 4 reactions and 5 genes.

1. (2-Naphthyl)methanol + NAD+ <=> 2-Naphthaldehyde + NADH + H+ (R06927__in), EC 1.1.1.1
   (2-Naphthyl)methanol + NAD+ <=> H+ + NADH + 2-Naphthaldehyde  (inside)
   Genes: lp_2873 or lp_1665

2. 2-Carboxy-2,5-dihydro-5-oxofuran-2-acetate <=> 2-Oxo-2,3-dihydrofuran-5-acetate + CO2 (R03470__in), EC 4.1.1.44
   2-Carboxy-2,5-dihydro-5-oxofuran-2-acetate <=> 2-Oxo-2,3-dihydrofuran-5-acetate + CO2  (inside)
   Genes: lp_2852 or lp_2853

3. 4-Hydroxyphenylacetate + Oxygen + NADH + H+ <=> 3,4-Dihydroxyphenylacetate + NAD+ + H2O (R02698__in), EC 1.14.14.9
   Oxygen + H+ + 4-Hydroxyphenylacetate + NADH <=> H2O + 3,4-Dihydroxyphenylacetate + NAD+  (inside)
   Genes: lp_0070

4. 1-Hydroxymethylnaphthalene + NAD+ <=> 1-Naphthaldehyde + NADH + H+ (R06917__in), EC 1.1.1.1
   1-Hydroxymethylnaphthalene + NAD+ <=> H+ + 1-Naphthaldehyde + NADH  (inside)
   Genes: lp_1665 or lp_2873